One subsystem of Path2Models BMID000000140645, a genome-scale metabolic model of Bacillus pumilus (strain SAFR-032): 13 reactions and 18 genes.
The model assigns no subsystems; reactions are grouped by the KEGG pathway of their KEGG reaction, so a group may be only a fragment of its pathway. Arrows are two-way because the pipeline did not curate directions.

- H2O + crotonoyl-CoA(4-) <=> (S)-3-hydroxybutanoyl-CoA(4-) in the intracellular. (S)-3-Hydroxybutanoyl-CoA hydro-lyase (EC 4.2.1.-, 4.2.1.116, 4.2.1.17, 4.2.1.55), encoded by BPUM_RS12500.
- H(+) + NADH(2-) + acetoacetyl-CoA(4-) <=> (S)-3-hydroxybutanoyl-CoA(4-) + NAD(+) in the intracellular. (S)-3-Hydroxybutanoyl-CoA:NAD+ oxidoreductase (EC 1.1.1.157, 1.1.1.211, 1.1.1.35), encoded by BPUM_RS14700 or BPUM_RS03295 or BPUM_RS16715.
- H2O + NAD(+) + 4-trimethylammoniobutanal <=> 2 H(+) + NADH(2-) + 4-(trimethylammonio)butanoate in the intracellular. 4-Trimethylammoniobutanal:NAD+ 1-oxidoreductase (EC 1.2.1.3, 1.2.1.47), encoded by BPUM_RS08925 or BPUM_RS09335.
- H(+) + NADH(2-) + NH4(+) + (5S)-5-amino-3-oxohexanoic acid zwitterion <=> (3S,5S)-3,5-diammoniohexanoate + H2O + NAD(+) in the intracellular. L-erythro-3,5-diaminohexanoate:NAD+ oxidoreductase (deaminating) (EC 1.4.1.11, 1.4.1.-), no gene assigned.
- (3S)-3,6-diammoniohexanoate <=> (3S,5S)-3,5-diammoniohexanoate in the intracellular. (3S)-3,6-Diaminohexanoate 5,6-aminomutase (EC 5.4.3.3), no gene assigned.
- CoA + acetoacetyl-CoA(4-) <=> 2 acetyl-CoA(4-) in the intracellular. Acetyl-CoA:acetyl-CoA C-acetyltransferase (EC 2.3.1.16, 2.3.1.9), encoded by BPUM_RS11830 or BPUM_RS16720.
- a 2-oxocarboxylate + D-lysinium(1+) <=> a D-amino acid + 6-amino-2-oxohexanoic acid zwitterion in the intracellular. D-Lysine:2-oxocarboxylate aminotransferase (EC 2.6.1.21), encoded by dat.
- 2 H(+) + 2-oxoadipate(2-) + Enzyme N6-(lipoyl)lysine <=> CO(2) + [Dihydrolipoyllysine-residue succinyltransferase] S-glutaryldihydrolipoyllysine in the intracellular. 2-Oxoadipate:lipoamde 2-oxidoreductase(decarboxylating and acceptor-succinylating) (EC 1.2.4.2), encoded by sucA.
- dihydrolipoylprotein + glutaryl-CoA(5-) <=> CoA + [Dihydrolipoyllysine-residue succinyltransferase] S-glutaryldihydrolipoyllysine in the intracellular. Glutaryl-CoA:dihydrolipoamide S-succinyltransferase (EC 2.3.1.61), encoded by odhB.
- H(+) + L-lysinium(1+) <=> CO(2) + cadaverine in the intracellular. L-lysine carboxy-lyase (cadaverine-forming) (EC 4.1.1.18), encoded by MetaCyc_GH6N_14_MONOMER or MetaCyc_GH6N_1416_MONOMER.
- H2O + N(6)-hydroxy-L-lysine zwitterion + NADP(+) <=> dioxygen + NADPH + L-lysinium(1+) in the intracellular. L-lysine,NADPH:oxygen oxidoreductase (6-hydroxylating) (EC 1.14.13.59), encoded by BPUM_RS04810 or BPUM_RS05270 or MetaCyc_GH6N_1077_MONOMER.
- L-lysinium(1+) <=> (3S)-3,6-diammoniohexanoate in the intracellular. L-Lysine 2,3-aminomutase (EC 5.4.3.2), encoded by kamA or MetaCyc_GH6N_1948_MONOMER.
- NH4(+) + crotonoyl-CoA(4-) <=> L-3-aminobutanoyl-CoA(3-) in the intracellular. L-3-Aminobutyryl-CoA ammonia-lyase (EC 4.3.1.14), no gene assigned.

Genes: BPUM_RS14700, BPUM_RS03295, BPUM_RS16715, BPUM_RS12500, BPUM_RS11830, BPUM_RS16720, dat, sucA, kamA, MetaCyc_GH6N_1948_MONOMER, BPUM_RS04810, BPUM_RS05270, MetaCyc_GH6N_1077_MONOMER, BPUM_RS08925, BPUM_RS09335, odhB, MetaCyc_GH6N_14_MONOMER, MetaCyc_GH6N_1416_MONOMER

Subsystem: Lysine degradation